# Cardiolipin Biosynthesis CL(18:1(9Z)/18:2(9Z,12Z)/22:5(4Z,7Z,10Z,13Z,16Z)/20:3(11Z,14Z,17Z)) (SMP0214920)

Organism: Homo sapiens
Category: Metabolic

## Description
Cardiolipin (CL) is an important component of the inner mitochondrial membrane where it constitutes about 20% of the total lipid composition. It is essential for the optimal function of numerous enzymes that are involved in mitochondrial energy metabolism (Wikipedia). Cardiolipin biosynthesis occurs mainly in the mitochondria, but there also exists an alternative synthesis route for CDP-diacylglycerol that takes place in the endoplasmic reticulum. This second route may supplement this pathway. All membrane-localized enzymes are coloured dark green in the image. First, dihydroxyacetone phosphate (or glycerone phosphate) from glycolysis is used by the cytosolic enzyme glycerol-3-phosphate dehydrogenase [NAD(+)] to synthesize sn-glycerol 3-phosphate. Second, the mitochondrial outer membrane enzyme glycerol-3-phosphate acyltransferase esterifies an acyl-group to the sn-1 position of sn-glycerol 3-phosphate to form 1-acyl-sn-glycerol 3-phosphate (lysophosphatidic acid or LPA). Third, the enzyme 1-acyl-sn-glycerol-3-phosphate acyltransferase converts LPA into phosphatidic acid (PA or 1,2-diacyl-sn-glycerol 3-phosphate) by esterifying an acyl-group to the sn-2 position of the glycerol backbone. PA is then transferred to the inner mitochondrial membrane to continue cardiolipin synthesis. Fourth, magnesium-dependent phosphatidate cytidylyltransferase catalyzes the conversion of PA into CDP-diacylglycerol. Fifth, CDP-diacylglycerol--glycerol-3-phosphate 3-phosphatidyltransferase synthesizes phosphatidylglycerophosphate (PGP). Sixth, phosphatidylglycerophosphatase and protein-tyrosine phosphatase dephosphorylates PGP to form phosphatidylglycerol (PG). Last, cardiolipin synthase catalyzes the synthesis of cardiolipin by transferring a phosphatidyl group from a second CDP-diacylglycerol to PG. It requires a divalent metal cation cofactor.

## Reactions among these elements
1. Dihydroxyacetone phosphate + NADH => Glycerol 3-phosphate + NAD; catalyst: Glycerol-3-phosphate dehydrogenase [NAD(+)], cytoplasmic (GPD1)
2. Oleoyl-CoA + Glycerol 3-phosphate => Coenzyme A + LysoPA(18:1(9Z)/0:0); catalyst: Glycerol-3-phosphate acyltransferase (GPAM), glycerol-3-phosphate acyltransferase
3. LysoPA(18:1(9Z)/0:0) + Linoleoyl-CoA => PA(18:1(9Z)/18:2(9Z,12Z)) + Coenzyme A; catalyst: 1-Acyl-sn-glycerol-3-phosphate acyltransferase epsilon (AGPAT5)
4. Cytidine triphosphate + PA(18:1(9Z)/18:2(9Z,12Z)) => Pyrophosphate + CDP-DG(18:1(9Z)/18:2(9Z,12Z)); catalyst: Phosphatidate cytidylyltransferase 2 (CDS2)
5. CDP-DG(18:1(9Z)/18:2(9Z,12Z)) + Glycerol 3-phosphate => PGP(18:1(9Z)/18:2(9Z,12Z)) + Cytidine monophosphate; catalyst: CDP-diacylglycerol--glycerol-3-phosphate 3-phosphatidyltransferase, mitochondrial (PGS1)

## Proteins
Glycerol-3-phosphate dehydrogenase [NAD(+)], cytoplasmic (GPD1, P21695); 1-Acyl-sn-glycerol-3-phosphate acyltransferase epsilon (AGPAT5, Q9NUQ2); Phosphatidate cytidylyltransferase 2 (CDS2, O95674); CDP-diacylglycerol--glycerol-3-phosphate 3-phosphatidyltransferase, mitochondrial (PGS1, Q32NB8); Phosphatidylglycerophosphatase and protein-tyrosine phosphatase 1 (PTPMT1, Q8WUK0); Cardiolipin synthase (CRLS1, Q9UJA2); Glycerol-3-phosphate acyltransferase

## Genes in the diagram
GPAM

## Metabolites
CDP-DG(18:1(9Z)/18:2(9Z,12Z)); Coenzyme A; Cytidine monophosphate; Cytidine triphosphate; Dihydroxyacetone phosphate; Glycerol 3-phosphate; Hydrogen Ion; Linoleoyl-CoA; LysoPA(18:1(9Z)/0:0); NAD; NADH; Oleoyl-CoA; PA(18:1(9Z)/18:2(9Z,12Z)); PG(16:0/16:0); PGP(18:1(9Z)/18:2(9Z,12Z)); Phosphate; Pyrophosphate; Water

## References
PMID 16678169, PMID 21173190, PMID 22409430, PMID 16460752, PMID 24549054, PMID 7772607, PMID 14702039, PMID 17974005